One subsystem of Path2Models BMID000000141666, a genome-scale metabolic model of Acetobacter pasteurianus IFO 3283-01-42C: 32 reactions and 49 genes.
The model assigns no subsystems; reactions are grouped by the KEGG pathway of their KEGG reaction, so a group may be only a fragment of its pathway. Arrows are two-way because the pipeline did not curate directions.

reaction | equation | compartment | EC | gene rule | PMID
ATP:L-aspartate 4-phosphotransferase | ATP + L-aspartate(1-) <-> 4-phosphonato-L-aspartic acid(2-) + ADP | intracellular | 2.7.2.4 | APA42C_11270 or MetaCyc_GI0T_1129_MONOMER | -
L-Aspartate-4-semialdehyde:NADP+ oxidoreductase (phosphorylating) | H(+) + 4-phosphonato-L-aspartic acid(2-) + NADPH <-> L-aspartate 4-semialdehyde + NADP(+) + phosphate | intracellular | 1.2.1.11 | APA42C_00300 or MetaCyc_GI0T_30_MONOMER | -
L-Homoserine:NAD+ oxidoreductase | H(+) + NADH(2-) + L-aspartate 4-semialdehyde <-> L-homoserine zwitterion + NAD(+) | intracellular | 1.1.1.3 | APA42C_21340 | -
ATP:L-homoserine O-phosphotransferase | H(+) + O-phosphonato-L-homoserine(2-) + ADP <-> ATP + L-homoserine zwitterion | intracellular | 2.7.1.39 | APA42C_19760 or MetaCyc_GI0T_1978_MONOMER | -
L-homoserine:NADP+ oxidoreductase | H(+) + L-aspartate 4-semialdehyde + NADPH <-> L-homoserine zwitterion + NADP(+) | intracellular | 1.1.1.3 | APA42C_21340 or MetaCyc_GI0T_2136_MONOMER | -
D-Glycerate:NADP+ 2-oxidoreductase | H(+) + 3-hydroxypyruvate + NADPH <-> D-glycerate + NADP(+) | intracellular | 1.1.1.79, 1.1.1.81, 1.1.1.92 | APA42C_00840 or APA42C_05700 | -
D-Glycerate:NAD+ 2-oxidoreductase | H(+) + NADH(2-) + 3-hydroxypyruvate <-> D-glycerate + NAD(+) | intracellular | 1.1.1.26, 1.1.1.29, 1.1.1.79, 1.1.1.81 | APA42C_00840 or APA42C_05700 or MetaCyc_GI0T_84_MONOMER or MetaCyc_GI0T_570_MONOMER | -
3-Phospho-D-glycerate:NAD+ 2-oxidoreductase | H(+) + NADH(2-) + 3-phospho-hydroxypyruvate <-> 3-phospho-D-glycerate + NAD(+) | intracellular | 1.1.1.95 | APA42C_11910 or MetaCyc_GI0T_1193_MONOMER | -
2-Phospho-D-glycerate 2,3-phosphomutase | 3-phospho-D-glycerate <-> 2-phospho-D-glycerate | intracellular | 5.4.2.1, 5.4.2.4 | APA42C_04130 or APA42C_09840 or MetaCyc_GI0T_413_MONOMER or MetaCyc_GI0T_800_MONOMER or MetaCyc_GI0T_986_MONOMER or MetaCyc_GI0T_2254_MONOMER or MetaCyc_GI0T_2354_MONOMER or MetaCyc_GI0T_2593_MONOMER | -
dihydrolipoylprotein:NAD+ oxidoreductase | H(+) + NADH(2-) + lipoylprotein <-> dihydrolipoylprotein + NAD(+) | intracellular | 1.8.1.4 | APA42C_07680 or APA42C_12150 | -
S-aminomethyldihydrolipoylprotein:(6S)-tetrahydrofolate aminomethyltransferase (ammonia-forming) | NH4(+) + dihydrolipoylprotein + (6R)-5,10-methylenetetrahydrofolate <-> (6S)-5,6,7,8-tetrahydrofolate + S(8)-aminomethyldihydrolipoylprotein | intracellular | 2.1.2.10 | APA42C_24240 or APA42C_19360 | -
glycine:lipoylprotein oxidoreductase (decarboxylating and acceptor-aminomethylating) | CO(2) + S(8)-aminomethyldihydrolipoylprotein <-> glycine + lipoylprotein | intracellular | 1.4.4.2 | APA42C_24220 | -
L-Allothreonine acetaldehyde-lyase | glycine + acetaldehyde <-> L-allothreonine zwitterion | intracellular | 4.1.2.48, 4.1.2.49, 4.1.2.5 | APA42C_03700 | -
5,10-Methylenetetrahydrofolate:glycine hydroxymethyltransferase | (6R)-5,10-methylenetetrahydrofolate + H2O + glycine <-> L-serine + (6S)-5,6,7,8-tetrahydrofolate | intracellular | 2.1.2.1 | APA42C_19360 or APA42C_24240 or MetaCyc_GI0T_370_MONOMER or MetaCyc_GI0T_1938_MONOMER | -
O-phospho-L-serine phosphohydrolase | H2O + O-phospho-L-serine <-> L-serine + phosphate | intracellular | 3.1.3.2, 3.1.3.26, 3.1.3.3, 3.1.3.8 | APA42C_19290 or MetaCyc_GI0T_1931_MONOMER | -
L-serine ammonia-lyase | NH4(+) + pyruvate <-> L-serine | intracellular | 4.2.1.13, 4.3.1.15, 4.3.1.17, 4.3.1.19 | APA42C_09850 | -
CDP-diacylglycerol:L-serine 3-phosphatidyltransferase | H(+) + CMP + 3-sn-phosphatidyl-L-serine <-> a CDP-diacylglycerol + L-serine | intracellular | 2.7.8.8 | APA42C_07820 or MetaCyc_GI0T_782_MONOMER | -
L-serine hydro-lyase [adding 1-C-(indol-3-yl)glycerol 3-phosphate; L-tryptophan and glyceraldehyde-3-phosphate-forming] | H2O + D-glyceraldehyde 3-phosphate + L-tryptophan zwitterion <-> L-serine + (1S,2R)-1-C-(indol-3-yl)glycerol 3-phosphate(2-) | intracellular | 4.2.1.20 | APA42C_03110 or APA42C_03120 or MetaCyc_GI0T_311_MONOMER | -
L-Serine:glyoxylate aminotransferase | L-serine + glyoxylate <-> glycine + 3-hydroxypyruvate | intracellular | 2.6.1.45 | APA42C_19360 | -
L-threonine acetaldehyde-lyase (glycine-forming) | glycine + acetaldehyde <-> L-threonine zwitterion | intracellular | 4.1.2.48, 4.1.2.5 | APA42C_03700 or MetaCyc_GI0T_370_MONOMER | -
L-threonine ammonia-lyase (2-oxobutanoate-forming) | NH4(+) + 2-oxobutanoate <-> L-threonine zwitterion | intracellular | 4.3.1.19 | APA42C_09850 or MetaCyc_GI0T_987_MONOMER | -
O-phospho-L-homoserine phosphate-lyase (adding water;L-threonine-forming) | O-phosphonato-L-homoserine(2-) + H2O <-> L-threonine zwitterion + phosphate | intracellular | 4.2.3.1, 4.2.99.2 | APA42C_16770 or MetaCyc_GI0T_1679_MONOMER | -
L-threonine:NAD+ oxidoreductase | 2 H(+) + NADH(2-) + L-2-amino-3-oxobutanoate <-> L-threonine zwitterion + NAD(+) | intracellular | 1.1.1.103 | - | -
succinyl-CoA:glycine C-succinyltransferase (decarboxylating) | H(+) + glycine + succinyl-CoA(5-) <-> CoA + CO(2) + 5-aminolevulinate | intracellular | 2.3.1.37 | APA42C_00410 | -
sarcosine:oxygen oxidoreductase (demethylating) | H2O + sarcosine + dioxygen <-> hydrogen peroxide + glycine + formaldehyde | intracellular | 1.5.3.1 | - | -
L-Serine:pyruvate aminotransferase | pyruvate + L-serine <-> L-alanine zwitterion + 3-hydroxypyruvate | intracellular | 2.6.1.51 | MetaCyc_GI0T_1286_MONOMER | -
L-serine hydro-lyase (adding homocysteine; L-cystathionine-forming) | H2O + L-cystathionine dizwitterion <-> homocysteine zwitterion + L-serine | intracellular | 4.2.1.22 | MetaCyc_GI0T_748_MONOMER or MetaCyc_GI0T_2274_MONOMER | -
Trimethylaminoacetate:L-homosysteine S-methyltransferase | homocysteine zwitterion + betaine <-> N,N-dimethylglycine zwitterion + L-methionine zwitterion | intracellular | 2.1.1.5 | APA42C_24490 or APA42C_42270 | -
3-Phosphoserine:2-oxoglutarate aminotransferase | 2-oxoglutarate + O-phospho-L-serine <-> 3-phospho-hydroxypyruvate + L-glutamate | intracellular | 2.6.1.52 | APA42C_00230 or MetaCyc_GI0T_23_MONOMER | -
L-cystathionine cysteine-lyase (deaminating; 2-oxobutanoate-forming) | H2O + L-cystathionine dizwitterion <-> NH4(+) + 2-oxobutanoate + L-cysteine zwitterion | intracellular | 4.4.1.1 | MetaCyc_GI0T_748_MONOMER | -
aminoacetone:oxygen oxidoreductase(deaminating) | NH4(+) + hydrogen peroxide + methylglyoxal <-> ammonioacetone + H2O + dioxygen | intracellular | 1.4.3.21, 1.4.3.4 | - | -
Creatine amidinohydrolase | H2O + creatine zwitterion <-> urea + sarcosine | intracellular | 3.5.3.3 | - | -

Subsystem: Glycine, serine and threonine metabolism